One subsystem of Arabidopsis_thaliana_SEED_model (SysBioInra/RBApy), a genome-scale metabolic model of Arabidopsis thaliana: 4 reactions and 2 genes.
The model file names no subsystems; reactions are grouped by the subsystem or pathway that their identifiers have in BiGG, VMH, KEGG or MetaCyc, so a group may be only a fragment of its pathway.

reaction | equation | compartment | EC | gene rule | PMID
RXN-9241 | O2 + 2 H+ + 2-methoxy-6-(all-trans-nonaprenyl)phenol -> H2O + 2-methoxy-6-all trans-nonaprenyl-1,4-benzoquinol | mitochondria_0 | 1.14.3.- | unknown gene | -
RXN-9242 | S-Adenosyl-L-methionine + 2-methoxy-6-all trans-nonaprenyl-1,4-benzoquinol -> S-Adenosyl-homocysteine + H+ + 2-methoxy-3-methyl-6-all-trans-nonaprenyl-1,4-benzoquinol | mitochondria_0 | 2.1.1.201 | AT5G57300 [AT5G57300.1] | -
3 Demethylubiquinone 9 3 O methyltransferase m0 | S-Adenosyl-L-methionine + 3-demethylubiquinol-9 <-> S-Adenosyl-homocysteine + H+ + 2,3-dimethoxy-5-methyl-6-[(2E,6E,10E,14E,18E,22E,26E,30E)-3,7,11,15,19,23,27,31,35-nonamethylhexatriaconta-2,6,10,14,18,22,26,30,34-nonaen-1-yl]benzene-1,4-diol | mitochondria_0 | 2.1.1.64 | COQ3 [AT2G30920.1] | -
RXN-9243 | NADH + O2 + H+ + 2-methoxy-3-methyl-6-all-trans-nonaprenyl-1,4-benzoquinol <-> H2O + NAD + 3-demethylubiquinol-9 | mitochondria_0 | 1.14.-.- | unknown gene | -

Subsystem: ubiquinol-9 biosynthesis (prokaryotic)